# Ubiquinone and other terpenoid-quinone biosynthesis - Stutzerimonas stutzeri ATCC 17588 = LMG 11199
KEGG pathway psz00130
Organism: Stutzerimonas stutzeri ATCC 17588 = LMG 11199 (Prokaryotes > Bacteria > other Gammaproteobacteria > Stutzerimonas)
The steps and any description are KEGG's general ones. This genome's genes are matched to them by orthology.
Class: Metabolism > Metabolism of cofactors and vitamins

Ubiquinone (UQ), also called coenzyme Q, and plastoquinone (PQ) are electron carriers in oxidative phosphorylation and photosynthesis, respectively. The quinoid nucleus of ubiquinone is derived from the shikimate pathway; 4-hydroxybenzoate is directly formed from chorismate in bacteria, while it can be formed from either chorismate or tyrosine in yeast. The following biosynthesis of terpenoid moiety involves reactions of prenylation, decarboxylation, and three hydroxylations alternating with three methylations. The order of these reactions are somewhat different between bacteria and yeast. Phylloquinone (vitamin K1), menaquinone (vitamin K2), and tocopherol (vitamin E) are fat-soluble vitamins. Phylloquinone is a compound present in all photosynthetic plants serving as a cofactor for photosystem I-mediated electron transport. Menaquinone is an obligatory component of the electron-transfer pathway in bacteria.

## Ubiquinone biosynthesis, prokaryotes, chorismate (+ polyprenyl-PP) => ubiquinol (module M00117, complete in this genome)
1) Chorismate <=> 4-Hydroxybenzoate. 4-Hydroxybenzoate + Pyruvate <=> Chorismate (R01302, EC 4.1.3.40). Catalysed by chorismate lyase: PSTAB_0460.
2) 4-Hydroxybenzoate + all-trans-Polyprenyl diphosphate => 4-Hydroxy-3-polyprenylbenzoate. all-trans-Polyprenyl diphosphate + 4-Hydroxybenzoate <=> 4-Hydroxy-3-polyprenylbenzoate + Diphosphate (R05000, EC 2.5.1.39). Catalysed by 4-hydroxybenzoate polyprenyltransferase: ubiA (PSTAB_0459).
3) 4-Hydroxy-3-polyprenylbenzoate => 2-Polyprenylphenol. 2-Polyprenylphenol + CO2 <=> 4-Hydroxy-3-polyprenylbenzoate (R04985, EC 4.1.1.98). Catalysed by 4-hydroxy-3-polyprenylbenzoate decarboxylase: ubiD (PSTAB_0581); flavin prenyltransferase: ubiD (PSTAB_3641).
4) 2-Polyprenylphenol => 2-Polyprenyl-6-hydroxyphenol. 2-Polyprenylphenol + NADPH + H+ + Oxygen <=> 2-Polyprenyl-6-hydroxyphenol + NADP+ + H2O (R08768, EC 1.14.13.240). Catalysed by 2-polyprenylphenol 6-hydroxylase: ubiF (PSTAB_4032).
5) 2-Polyprenyl-6-hydroxyphenol => 2-Polyprenyl-6-methoxyphenol. 2-Polyprenyl-6-hydroxyphenol + S-Adenosyl-L-methionine <=> 2-Polyprenyl-6-methoxyphenol + S-Adenosyl-L-homocysteine (R08769, EC 2.1.1.222). Catalysed by 2-polyprenyl-6-hydroxyphenyl methylase / 3-demethylubiquinone-9 3-methyltransferase: ubiG (PSTAB_2203).
6) 2-Polyprenyl-6-methoxyphenol => 2-Methoxy-6-all-trans-polyprenyl-1,4-benzoquinol. 2-Polyprenyl-6-methoxyphenol + Oxygen <=> 2-Methoxy-6-all-trans-polyprenyl-1,4-benzoquinol + H2O (R12658, EC 1.14.13.-). Catalysed by 2-octaprenyl-6-methoxyphenol hydroxylase: ubiH (PSTAB_4034).
7) 2-Methoxy-6-all-trans-polyprenyl-1,4-benzoquinol => 5-Methoxy-2-methyl-3-(all-trans-polyprenyl)benzene-1,4-diol. S-Adenosyl-L-methionine + 2-Methoxy-6-all-trans-polyprenyl-1,4-benzoquinol <=> S-Adenosyl-L-homocysteine + 5-Methoxy-2-methyl-3-(all-trans-polyprenyl)benzene-1,4-diol (R09737, EC 2.1.1.201). Catalysed by demethylmenaquinone methyltransferase / 2-methoxy-6-polyprenyl-1,4-benzoquinol methylase: ubiE (PSTAB_0371).
8) 5-Methoxy-2-methyl-3-(all-trans-polyprenyl)benzene-1,4-diol => 3-Demethylubiquinol. 5-Methoxy-2-methyl-3-(all-trans-polyprenyl)benzene-1,4-diol + Reduced acceptor + Oxygen <=> 3-Demethylubiquinol + Acceptor + H2O (R12067, EC 1.14.99.60). Catalysed by 3-demethoxyubiquinol 3-hydroxylase: PSTAB_0645.
9) 3-Demethylubiquinol => Ubiquinol. S-Adenosyl-L-methionine + 3-Demethylubiquinol <=> S-Adenosyl-L-homocysteine + Ubiquinol (R12657, EC 2.1.1.64). Catalysed by 2-polyprenyl-6-hydroxyphenyl methylase / 3-demethylubiquinone-9 3-methyltransferase: ubiG.

## Further reactions
* 1,4-Dihydroxy-2-naphthoyl-CoA => 1,4-Dihydroxy-2-naphthoate. 1,4-Dihydroxy-2-naphthoyl-CoA + H2O <=> 1,4-Dihydroxy-2-naphthoate + CoA (R07262, EC 3.1.2.28). Catalysed by 1,4-dihydroxy-2-naphthoyl-CoA hydrolase: PSTAB_1794.
* 1,4-Dihydroxy-2-naphthoate + all-trans-Polyprenyl diphosphate => Demethylmenaquinol. all-trans-Polyprenyl diphosphate + 1,4-Dihydroxy-2-naphthoate <=> Demethylmenaquinol + Diphosphate + CO2 (R10757, EC 2.5.1.74). Catalysed by 1,4-dihydroxy-2-naphthoate polyprenyltransferase: PSTAB_3116.
* Demethylmenaquinol => Menaquinol. Demethylmenaquinol + S-Adenosyl-L-methionine <=> Menaquinol + S-Adenosyl-L-homocysteine (R09736, EC 2.1.1.163). Catalysed by demethylmenaquinone methyltransferase / 2-methoxy-6-polyprenyl-1,4-benzoquinol methylase: ubiE.
* Phylloquinone => Phylloquinol. Phylloquinone + NADH + H+ <=> Phylloquinol + NAD+ (R03816, EC 1.6.5.2). Catalysed by NAD(P)H dehydrogenase (quinone): PSTAB_1535; NAD(P)H dehydrogenase (quinone): wrbA (PSTAB_1698), wrbA (PSTAB_2705), PSTAB_2849.
* Links 2-Polyprenyl-3-methyl-6-methoxy-1,4-benzoquinone and 2-Polyprenyl-3-methyl-5-hydroxy-6-methoxy-1,4-benzoquinone. 2-Polyprenyl-3-methyl-6-methoxy-1,4-benzoquinone + Reduced acceptor + Oxygen <=> 2-Polyprenyl-3-methyl-5-hydroxy-6-methoxy-1,4-benzoquinone + Acceptor + H2O (R08775, EC 1.14.13.-). Catalysed by 3-demethoxyubiquinol 3-hydroxylase: PSTAB_0645.
* Menaquinone => Menaquinol. Menaquinone + H+ + NADH <=> Menaquinol + NAD+ (R02964, EC 1.6.5.2). Catalysed by NAD(P)H dehydrogenase (quinone): PSTAB_1535; NAD(P)H dehydrogenase (quinone): wrbA, PSTAB_2849.
* 3-(4-Hydroxyphenyl)pyruvate => Homogentisate. 3-(4-Hydroxyphenyl)pyruvate + Oxygen <=> Homogentisate + CO2 (R02521, EC 1.13.11.27). Catalysed by 4-hydroxyphenylpyruvate dioxygenase: PSTAB_0761.
* 4-Hydroxybenzoyl-CoA => 4-Hydroxybenzoate. 4-Hydroxybenzoyl-CoA + H2O <=> 4-Hydroxybenzoate + CoA (R01301, EC 3.1.2.23). Catalysed by 4-hydroxybenzoyl-CoA thioesterase: PSTAB_2829.
* 2-Polyprenyl-6-methoxyphenol + Oxygen <=> 2-Polyprenyl-6-methoxy-1,4-benzoquinone + H2O (R08773, EC 1.14.13.-). Catalysed by 2-octaprenyl-6-methoxyphenol hydroxylase: ubiH.
* 2-Polyprenyl-6-methoxy-1,4-benzoquinone + S-Adenosyl-L-methionine <=> 2-Polyprenyl-3-methyl-6-methoxy-1,4-benzoquinone + S-Adenosyl-L-homocysteine (R08774). Catalysed by demethylmenaquinone methyltransferase / 2-methoxy-6-polyprenyl-1,4-benzoquinol methylase: ubiE.

## Compounds on the reference map, across all species
L-Tyrosine; 4-Hydroxybenzoate; p-Coumaroyl-CoA; Chorismate; Geranyl diphosphate; Geranylgeranyl diphosphate; Ubiquinol; trans-Cinnamate; Homogentisate; 4-Coumarate; Menaquinone; Isochorismate; 3-(4-Hydroxyphenyl)pyruvate; Phylloquinone; alpha-Tocopherol; gamma-Tocopherol; 2-Succinylbenzoate; 4-Hydroxybenzoyl-CoA; 2-Succinylbenzoyl-CoA; Phylloquinol; 1,4-Dihydroxy-2-naphthoate; (R)-3-(4-Hydroxyphenyl)lactate; 4-(beta-D-Glucosyloxy)benzoate; all-trans-Nonaprenyl diphosphate; Phytyl diphosphate; 2-Polyprenylphenol; (1R,6R)-6-Hydroxy-2-succinylcyclohexa-2,4-diene-1-carboxylate; Menaquinol; all-trans-Polyprenyl diphosphate; 4-Hydroxy-3-polyprenylbenzoate; Vitamin K1 epoxide; Spirodilactone; Geranylhydroquinone; 2-Phytyl-1,4-naphthoquinone; delta-Tocopherol; beta-Tocopherol; alpha-Tocotrienol; beta-Tocotrienol; gamma-Tocotrienol; delta-Tocotrienol; 1,4-Dihydroxy-2-naphthoyl-CoA; 2-Methyl-6-phytylquinol; 2,3-Dimethyl-5-phytylquinol; 2-Succinyl-5-enolpyruvyl-6-hydroxy-3-cyclohexene-1-carboxylate; Plastoquinol-9; Futalosine; Dehypoxanthine futalosine; Cyclic dehypoxanthine futalosine; 1,4-Dihydroxy-6-naphthoate; Shikonin; 2-Polyprenyl-6-hydroxyphenol; 2-Polyprenyl-6-methoxyphenol; 3,4-Dihydroxy-5-polyprenylbenzoate; 3-Methoxy-4-hydroxy-5-polyprenylbenzoate; 2-Methyl-6-solanyl-1,4-benzoquinol; Geranyl-hydroxybenzoate; 3''-Hydroxy-geranylhydroquinone; Deoxyshikonin; Dihydroechinofuran; Dihydroshikonofuran; Demethylmenaquinol; 2-Methoxy-6-all-trans-polyprenyl-1,4-benzoquinol; 5-Methoxy-2-methyl-3-(all-trans-polyprenyl)benzene-1,4-diol; 2,3-Epoxymenaquinone; 6-Geranylgeranyl-2-methylbenzene-1,4-diol; 6-Geranylgeranyl-2,3-dimethylbenzene-1,4-diol; 3-[(1-Carboxyvinyl)oxy]benzoate; 6-Amino-6-deoxyfutalosine; Demethylphylloquinol; 3-Demethylubiquinol; 2-Carboxy-1,4-naphthoquinone

## Modules complete in this genome
* Ubiquinone biosynthesis, prokaryotes, chorismate (+ polyprenyl-PP) => ubiquinol (M00117)
* Ubiquinone biosynthesis, O2-independent, prokaryotes, chorismate (+ polyprenyl-PP) => ubiquinol (M00989)

## Related pathways
* Oxidative phosphorylation; Phenylalanine, tyrosine and tryptophan biosynthesis; Terpenoid backbone biosynthesis
